Bacteroides_59 (cgj-tang/MAMBO_MCMC_run): genome-scale metabolic model of an organism or community that the file does not name
File Bacteroides_59.xml in the GitHub repository cgj-tang/MAMBO_MCMC_run.

The model has 945 reactions, 931 metabolites and 615 genes. Metabolites by compartment: cytosol_0 872, extracellular_0 59.
The model file names no subsystems; reactions are grouped by the subsystem or pathway that their identifiers have in BiGG, VMH, KEGG or MetaCyc, so a group may be only a fragment of its pathway.

Subsystems (reactions, genes):
- Reactions with no subsystem: 293, 215
- Transport: 68, 63
- Exchange and demand reactions: 62, 0
- Pyrimidine metabolism: 54, 34
- Purine metabolism: 51, 33
- Fatty acid biosynthesis: 26, 12
- Phenylalanine, tyrosine and tryptophan biosynthesis: 19, 17
- Lipopolysaccharide biosynthesis: 18, 9
- Porphyrin and chlorophyll metabolism: 17, 5
- Ubiquinone and other terpenoid-quinone biosynthesis: 16, 8
- Glycine, serine and threonine metabolism: 15, 19
- Glycolysis / Gluconeogenesis: 14, 17
- Arginine and proline metabolism: 14, 12
- Alanine, aspartate and glutamate metabolism: 13, 18
- Cysteine and methionine metabolism: 13, 11
- Terpenoid backbone biosynthesis: 13, 8
- Folate biosynthesis: 13, 11
- Nicotinate and nicotinamide metabolism: 12, 10
- Pantothenate and CoA biosynthesis: 11, 8
- Histidine metabolism: 10, 8
- Valine, leucine and isoleucine biosynthesis: 10, 6
- Amino sugar and nucleotide sugar metabolism: 10, 20
- Pentose and glucuronate interconversions: 9, 9
- Pentose phosphate pathway: 9, 10
- Citrate cycle (TCA cycle): 8, 6
- Lysine biosynthesis: 8, 9
- Fructose and mannose metabolism: 7, 10
- Riboflavin metabolism: 7, 5
- Starch and sucrose metabolism: 7, 19
- Vitamin B6 metabolism: 7, 5
- Galactose metabolism: 7, 7
- Streptomycin biosynthesis: 6, 7
- One carbon pool by folate: 6, 5
- Thiamine metabolism: 5, 7
- Pyruvate metabolism: 5, 7
- Valine, leucine and isoleucine degradation: 5, 4
- Peptidoglycan biosynthesis: 5, 3
- Propanoate metabolism: 5, 6
- Glycerophospholipid metabolism: 4, 2
- Biotin metabolism: 4, 5
- D-Glutamine and D-glutamate metabolism: 3, 3
- Methane metabolism: 3, 5
- Butanoate metabolism: 3, 7
- Glyoxylate and dicarboxylate metabolism: 3, 3
- Taurine and hypotaurine metabolism: 2, 2
- superpathway of chorismate metabolism: 2, 2
- Inositol phosphate metabolism: 2, 1
- beta-Alanine metabolism: 2, 2
- Glycerolipid metabolism: 2, 1
- Glutathione metabolism: 2, 4
- Carbon fixation in photosynthetic organisms: 2, 2
- long-chain fatty acid activation: 2, 5
- aerobic respiration I (cytochrome c): 2, 3
- Nitrogen metabolism: 2, 1
- D-Alanine metabolism: 2, 1
- Lipid A-core biosynthesis (E. coli K-12): 2, 0
- Benzoate degradation: 1, 1
- poly(ribitol phosphate) wall teichoic acid biosynthesis I (B. subtilis): 1, 1
- S-adenosyl-L-methionine cycle I: 1, 1
- superoxide radicals degradation: 1, 1
- Aminobenzoate degradation: 1, 2
- superpathway of (Kdo)2-lipid A biosynthesis: 1, 1
- ATP biosynthesis: 1, 8
- sedoheptulose bisphosphate bypass: 1, 3
- Butirosin and neomycin biosynthesis: 1, 1
- superpathway of purine nucleotides de novo biosynthesis II: 1, 1
- L-lysine biosynthesis I: 1, 1
- superpathway of histidine, purine, and pyrimidine biosynthesis: 1, 3
- Phenylalanine metabolism: 1, 2
- enterobacterial common antigen biosynthesis: 1, 1
- Carbon fixation pathways in prokaryotes: 1, 2
- (aminomethyl)phosphonate degradation: 1, 1
- aminopropanol phosphate biosynthesis II: 1, 0
- Tropane, piperidine and pyridine alkaloid biosynthesis: 1, 0
- Lysine degradation: 1, 0
- superpathway of phospholipid biosynthesis I (bacteria): 1, 0
- L-isoleucine degradation I: 1, 0
- Sulfur metabolism: 1, 0
- L-leucine degradation I: 1, 0

Biomass reaction GramNegativeBiomass auto biomass: 35.5403 H2O + 40.1102 ATP + 0.00309647 NAD + 0.00309647 NADP + 0.00309647 CoA + 0.00309647 FAD + 0.00309647 Pyridoxal phosphate + 0.00309647 S-Adenosyl-L-methionine + 0.219088 L-Glutamate + 0.00309647 Heme + 0.00309647 Mn2+ + 0.50987 Glycine + 0.00309647 Zn2+ + 0.427934 L-Alanine + 0.135407 GTP + 0.285438 L-Lysine + 0.200831 L-Aspartate + 0.00309647 GSH + 0.00309647 Sulfate + 0.246697 L-Arginine + 0.0841036 CTP + 0.219088 L-Glutamine + 0.179456 L-Serine + 0.00309647 TPP + 0.00309647 Cu2+ + 0.127801 L-Methionine + 0.0908319 UTP + 0.00309647 Ca2+ + 0.0472019 L-Tryptophan + 0.154519 L-Phenylalanine + 0.120677 L-Tyrosine + 0.0761465 L-Cysteine + 0.00309647 Tetrahydrofolate + 0.00309647 Cl- + 0.375389 L-Leucine + 0.0186416 dATP + 0.00309647 Putrescine + 0.0792636 L-Histidine + 0.184355 L-Proline + 0.200831 L-Asparagine + 0.00309647 Co2+ + 0.352233 L-Valine + 0.211073 L-Threonine + 0.00309647 Calomide + 0.00309647 10-Formyltetrahydrofolate + 0.00309647 K+ + 0.00309647 Riboflavin + 0.0134025 dGTP + 0.00309647 Mg + 0.00309647 Spermidine + 0.241799 L-Isoleucine + 0.00309647 5-Methyltetrahydrofolate + 0.0134025 dCTP + 0.0186416 TTP + 0.00309647 Siroheme + 0.0250106 Bactoprenyl diphosphate + 0.00309647 Fe2+ + 0.00309647 fe3 + 0.00309647 ACP + 0.00309647 2-Demethylmenaquinone 8 + 0.0250106 core oligosaccharide lipid A + 0.00309647 Menaquinone 8 + 0.010648 phosphatidylethanolamine dioctadecanoyl + 0.010648 Phosphatidylglycerol dioctadecanoyl + 0.00309647 Ubiquinone-8 + 0.0250106 Peptidoglycan polymer (n subunits) + 0.010648 Diisoheptadecanoylphosphatidylethanolamine + 0.010648 Dianteisoheptadecanoylphosphatidylethanolamine + 0.010648 Diisoheptadecanoylphosphatidylglycerol + 0.010648 Dianteisoheptadecanoylphosphatidylglycerol + 0.010648 Stearoylcardiolipin (B. subtilis) + 0.010648 Isoheptadecanoylcardiolipin (B. subtilis) + 0.010648 Anteisoheptadecanoylcardiolipin (B. subtilis) + Protein biosynthesis + DNA replication + RNA transcription => 40 ADP + 39.9969 Phosphate + 0.484606 PPi + 40 H+ + 0.00309647 Dimethylbenzimidazole + 0.00309647 Cobinamide + Biomass + 0.00309647 apo-ACP + 0.0250106 Peptidoglycan polymer (n-1 subunits)